One subsystem of SRR9206466.asm1 (Gibbons-Lab/2021_microbiome_course_data), a genome-scale metabolic model of an organism or community that the file does not name: 4 reactions and 1 gene.
The model file names no subsystems; reactions are grouped by the subsystem or pathway that their identifiers have in BiGG, VMH, KEGG or MetaCyc, so a group may be only a fragment of its pathway.

- CoA + R Mevalonate + 2 NADP+ <=> 2 H+ + Hydroxymethylglutaryl CoA + 2 NADPH in the cytosol. Hydroxymethylglutaryl CoA reductase (EC 1.1.1.34), no gene assigned.
- ATP + R Mevalonate => R 5 Phosphomevalonate + ADP + H+ in the cytosol. Mevalonate kinase  atp (EC 2.7.1.36), encoded by k141_1125_112.
- R 5 Phosphomevalonate + ATP => R 5 Diphosphomevalonate + ADP in the cytosol. Phosphomevalonate kinase (EC 2.7.4.2), no gene assigned.
- R 5 Diphosphomevalonate + ATP => ADP + CO2 + Isopentenyl diphosphate + Phosphate in the cytosol. Diphosphomevalonate decarboxylase (EC 4.1.1.33), no gene assigned.

Subsystem: Sterol Biosynthesis